Generated by homology with MetaCyc database (JunGeng/Microbiota-D3): purine ribonucleosides degradation
Organism: Bacteroides caccae
3 reactions and 1 gene.

- inosine + phosphate <-> hypoxanthine + alpha-D-ribose-1-phosphate in the system. inosine phosphorylase (EC 2.4.2.1), encoded by WP_005682822.1. PMID 11337031. Rhea 27649; KEGG R01863.
- guanosine + phosphate <-> guanine + alpha-D-ribose-1-phosphate in the system. guanosine phosphorylase (EC 2.4.2.15, 2.4.2.1), encoded by WP_005682822.1. Rhea 13236; KEGG R02147.
- phosphate + xanthosine -> alpha-D-ribose-1-phosphate + xanthine in the system. xanthosine phosphorylase;purine nucleoside phosphorylase (EC 2.4.2.1), encoded by WP_005682822.1. PMID 11337031, 12180982. Rhea 27639; KEGG R02297.